De Novo Triacylglycerol Biosynthesis TG(21:0/i-19:0/16:0) (PW143573)

Organism: Mus musculus
Category: Metabolic
Propagated by homology from PW036773

Summary
A triglyceride (TG, triacylglycerol, TAG, or triacylglyceride) is an ester derived from glycerol and three fatty acids. Triglycerides are the main constituents of body fat in humans and other animals, as well as vegetable fat. They are also present in the blood to enable the bidirectional transference of adipose fat and blood glucose from the liver, and are a major component of human skin oils. (Wikipedia) De novo biosynthesis of triglycerides is also known as the phosphatidic acid pathway, and it is mainly associated with the liver and adipose tissue. All membrane-localized enzymes are coloured dark green in the image. First, dihydroxyacetone phosphate (or glycerone phosphate) from glycolysis is used by the cytosolic enzyme glycerol-3-phosphate dehydrogenase [NAD(+)] to synthesize sn-glycerol 3-phosphate. Second, the mitochondrial outer membrane enzyme glycerol-3-phosphate acyltransferase esterifies an acyl-group to the sn-1 position of sn-glycerol 3-phosphate to form 1-acyl-sn-glycerol 3-phosphate (lysophosphatidic acid or LPA). The next three steps are localized to the endoplasmic reticulum membrane. The enzyme 1-acyl-sn-glycerol-3-phosphate acyltransferase converts LPA into phosphatidic acid (1,2-diacyl-sn-glycerol 3-phosphate) by esterifying an acyl-group to the sn-2 position of the glycerol backbone. Next, magnesium-dependent phosphatidate phosphatase catalyzes the conversion of phosphatidic acid into diacylglycerol. Last, the enzyme diacylglycerol O-acyltransferase synthesizes triacylglycerol from diacylglycerol and a fatty acyl-CoA.

Proteins
Glycerol-3-phosphate dehydrogenase [NAD(+)], cytoplasmic (Gpd1, P13707); Glycerol-3-phosphate dehydrogenase [NAD(+)], cytoplasmic (Gpd1, Q5DTS5); Glycerol-3-phosphate acyltransferase; 1-acyl-sn-glycerol-3-phosphate acyltransferase

Genes in the diagram
Gpam, Agpat1, Lpin1, Dgat1

Metabolites
Coenzyme A; DG(21:0/i-19:0/0:0); Dihydroxyacetone phosphate; Glycerol 3-phosphate; Heneicosanoyl-CoA; Hydrogen Ion; Isononadecanoyl-CoA; LysoPA(21:0/0:0); NAD; NADH; PA(21:0/i-19:0); Phosphate; TG(21:0/i-19:0/16:0); Water

Reactions among these elements
1. Dihydroxyacetone phosphate + NADH => Glycerol 3-phosphate + NAD; catalysed by Glycerol-3-phosphate dehydrogenase [NAD(+)], cytoplasmic (Gpd1)
2. Heneicosanoyl-CoA + Glycerol 3-phosphate => Coenzyme A + LysoPA(21:0/0:0); catalysed by Glycerol-3-phosphate acyltransferase (Gpam)
3. LysoPA(21:0/0:0) + Isononadecanoyl-CoA => Coenzyme A + PA(21:0/i-19:0); catalysed by 1-Acyl-sn-glycerol-3-phosphate acyltransferase (Agpat2)
4. PA(21:0/i-19:0) + Water => DG(21:0/i-19:0/0:0) + Phosphate; catalysed by Phosphatidate phosphatase (Lpin1)